Glutamate metabolism in an organism or community that the file does not name
Subsystem of SRR9219891.asm1 (Gibbons-Lab/2021_microbiome_course_data), a genome-scale metabolic model of an organism or community that the file does not name. It holds 9 reactions and 20 genes.
The model file names no subsystems; reactions are grouped by the subsystem or pathway that their identifiers have in BiGG, VMH, KEGG or MetaCyc, so a group may be only a fragment of its pathway.

1. Glutaminase, EC 1.4.1.13, 1.4.7.1, 3.5.1.2, 3.5.1.38, 4.3.3.6, 6.3.4.2, 6.3.5.2, 6.3.5.4, 6.3.5.5
   L-Glutamine + H2O → L-Glutamate + Ammonium  (periplasm)
   Genes: k141_111_269 or k141_61_140
   Rhea 15889, 15890; KEGG R00256; MetaNetX MNXR100030

2. UDP N acetylglucosamine diphosphorylase, EC 2.7.7.23
   N-Acetyl-D-glucosamine 1-phosphate + H+ + UTP ⇌ Diphosphate + UDP-N-acetyl-D-galactosamine  (cytosol)
   Genes: k141_95_196
   MetaNetX MNXR105047

3. Glutamine synthetase, EC 6.3.1.2
   ATP + L-Glutamate + Ammonium → ADP + L-Glutamine + H+ + Phosphate  (cytosol)
   Genes: k141_62_16
   Rhea 16169, 16170; KEGG R00253; MetaNetX MNXR100024

4. Glutaminase, EC 1.4.1.13, 1.4.7.1, 3.5.1.2, 3.5.1.38, 4.3.3.6, 6.3.4.2, 6.3.5.2, 6.3.5.4, 6.3.5.5
   L-Glutamine + H2O → L-Glutamate + Ammonium  (cytosol)
   Genes: k141_111_22 or k141_111_308 or k141_22_16 or k141_60_208 or k141_60_238 or k141_61_140 or k141_76_83 or k141_76_84
   Rhea 15889, 15890; KEGG R00256; MetaNetX MNXR100030

5. Glutamate Decarboxylase, EC 4.1.1.15
   L-Glutamate + H+ → 4-Aminobutanoate + CO2  (cytosol)
   Genes: k141_17_1 or k141_61_123
   Rhea 17785, 17786; KEGG R00261; MetaNetX MNXR95942

6. Glutamate dehydrogenase  NAD, EC 1.4.1.2, 1.4.1.3, 1.4.1.4
   L-Glutamate + H2O + Nicotinamide adenine dinucleotide ⇌ 2-Oxoglutarate + H+ + Nicotinamide adenine dinucleotide - reduced + Ammonium  (cytosol)
   Genes: k141_111_263
   Rhea 15133, 15134; KEGG R00243; MetaNetX MNXR100085

7. Glutamate dehydrogenase (NADP), EC 1.4.1.13, 1.4.1.3, 1.4.1.4
   L-Glutamate + H2O + Nicotinamide adenine dinucleotide phosphate ⇌ 2-Oxoglutarate + H+ + Nicotinamide adenine dinucleotide phosphate - reduced + Ammonium  (cytosol)
   Genes: k141_111_263 or (k141_94_57 and k141_94_58)
   Rhea 11612, 11613; KEGG R00248; MetaNetX MNXR100086

8. Glutamate synthase  NADH2, EC 1.4.1.14
   2-Oxoglutarate + L-Glutamine + H+ + Nicotinamide adenine dinucleotide - reduced → 2 L-Glutamate + Nicotinamide adenine dinucleotide  (cytosol)
   Genes: k141_60_208 or k141_61_16 or k141_94_58 or (k141_94_57 and k141_94_58) or (k141_28_156 and k141_70_78 and k141_94_58)
   Rhea 13753, 13754; KEGG R00093; MetaNetX MNXR100289

9. Glutamate synthase (NADPH), EC 1.4.1.13
   2-Oxoglutarate + L-Glutamine + H+ + Nicotinamide adenine dinucleotide phosphate - reduced → 2 L-Glutamate + Nicotinamide adenine dinucleotide phosphate  (cytosol)
   Genes: k141_60_208 or k141_61_16 or k141_94_57 or k141_94_58 or (k141_61_62 and k141_94_58) or (k141_94_57 and k141_94_58)
   Rhea 15501, 15502; KEGG R00114; MetaNetX MNXR100291